A KEGG organism pathway
Organism: Azospirillum sp. B510 (Prokaryotes > Bacteria > Alphaproteobacteria > Azospirillum)
The steps and any description are KEGG's general ones. This genome's genes are matched to them by orthology.
Only part of this genome's gene assignments is listed here.

Reaction sequence 1:
Step 1: L-Glutamate => N-Acetyl-L-glutamate. Acetyl-CoA + L-Glutamate <=> CoA + N-Acetyl-L-glutamate (R00259, EC 2.3.1.1). Catalysed by glutamate N-acetyltransferase / amino-acid N-acetyltransferase: argJ (AZL_025610); bifunctional N-acetylglutamate synthase/kinase: argC (AZL_c01370).
Step 2: N-Acetyl-L-glutamate => N-Acetyl-L-glutamate 5-phosphate. ATP + N-Acetyl-L-glutamate <=> ADP + N-Acetyl-L-glutamate 5-phosphate (R02649, EC 2.7.2.8). Catalysed by acetylglutamate kinase: argB (AZL_005260); bifunctional N-acetylglutamate synthase/kinase: argC.
Step 3: N-Acetyl-L-glutamate 5-phosphate => N-Acetyl-L-glutamate 5-semialdehyde. N-Acetyl-L-glutamate 5-semialdehyde + Orthophosphate + NADP+ <=> N-Acetyl-L-glutamate 5-phosphate + NADPH + H+ (R03443, EC 1.2.1.38). Catalysed by N-acetyl-gamma-glutamyl-phosphate reductase: argC (AZL_a00330).
Step 4: N-Acetyl-L-glutamate 5-semialdehyde => N-Acetylornithine. N-Acetylornithine + 2-Oxoglutarate <=> N-Acetyl-L-glutamate 5-semialdehyde + L-Glutamate (R02283, EC 2.6.1.11). Catalysed by acetylornithine/N-succinyldiaminopimelate aminotransferase: argD (AZL_004180).
Step 5: N-Acetylornithine => L-Ornithine. N-Acetylornithine + H2O <=> Acetate + L-Ornithine (R00669, EC 3.5.1.16). Catalysed by acetylornithine deacetylase: argE (AZL_b03300), argE (AZL_c03170). Alternatively: N-Acetylornithine + L-Glutamate <=> L-Ornithine + N-Acetyl-L-glutamate (R02282, EC 2.3.1.35). Catalysed by glutamate N-acetyltransferase / amino-acid N-acetyltransferase: argJ.

Reaction sequence 2:
Step 1: Carbamoyl phosphate + L-Ornithine => L-Citrulline. Carbamoyl phosphate + L-Ornithine <=> Orthophosphate + L-Citrulline (R01398, EC 2.1.3.3). Catalysed by ornithine carbamoyltransferase: argI (AZL_004170).
Step 2: L-Citrulline + L-Aspartate => N-(L-Arginino)succinate. ATP + L-Citrulline + L-Aspartate <=> AMP + Diphosphate + N-(L-Arginino)succinate (R01954, EC 6.3.4.5). Catalysed by argininosuccinate synthase: argG (AZL_002110).
Step 3: N-(L-Arginino)succinate => L-Arginine + Fumarate. N-(L-Arginino)succinate <=> Fumarate + L-Arginine (R01086, EC 4.3.2.1). Catalysed by argininosuccinate lyase: argH (AZL_d01140).

Reaction sequence 3 (genes listed for only part of it):
Step 1: Ammonia => L-Glutamine. ATP + L-Glutamate + Ammonia <=> ADP + Orthophosphate + L-Glutamine (R00253, EC 6.3.1.2). Catalysed by glutamine synthetase: glnA (AZL_019220), glnA (AZL_c00640).
Step 2: L-Glutamine => Carbamoyl phosphate. 2 ATP + L-Glutamine + HCO3- + H2O <=> 2 ADP + Orthophosphate + L-Glutamate + Carbamoyl phosphate (R00575, EC 6.3.5.5). Catalysed by carbamoyl-phosphate synthase large subunit: carB (AZL_002620); carbamoyl-phosphate synthase small subunit: carA (AZL_010540).
Step 3: Carbamoyl phosphate => L-Citrulline. Reaction R01398 (argI), as in step 1 of reaction sequence 2.
Step 4: L-Citrulline => N-(L-Arginino)succinate. Reaction R01954 (argG), as in step 2 of reaction sequence 2.
Step 5: N-(L-Arginino)succinate => L-Arginine. Reaction R01086 (argH), as in step 3 of reaction sequence 2.
Step 6: L-Arginine => CO2 + Ammonia. Reaction R13308.

Further reactions:
* N-Acetyl-L-citrulline => L-Citrulline. N-Acetyl-L-citrulline + H2O <=> Acetate + L-Citrulline (R09107, EC 3.5.1.16). Catalysed by acetylornithine deacetylase: argE.
* L-Arginine => L-Ornithine + Urea. L-Arginine + H2O <=> L-Ornithine + Urea (R00551, EC 3.5.3.1). Catalysed by arginase: arg (AZL_b04890).
* L-Glutamate <=> Ammonia. L-Glutamate + NAD+ + H2O <=> 2-Oxoglutarate + Ammonia + NADH + H+ (R00243, EC 1.4.1.2). Catalysed by glutamate dehydrogenase: AZL_a11280.
* L-Glutamine => Ammonia. L-Glutamine + H2O <=> L-Glutamate + Ammonia (R00256, EC 3.5.1.2, 6.3.5.5). Catalysed by carbamoyl-phosphate synthase large subunit: carB; carbamoyl-phosphate synthase small subunit: carA; phosphoribosylformylglycinamidine synthase subunit PurQ / glutaminase: purL (AZL_022870).
* Urea <=> Urea-1-carboxylate. ATP + Urea + HCO3- <=> ADP + Orthophosphate + Urea-1-carboxylate (R00774, EC 6.3.4.6). Catalysed by urea/guanidine carboxylase: AZL_b03890.
* Urea-1-carboxylate => CO2. Urea-1-carboxylate + H2O <=> 2 CO2 + 2 Ammonia (R00005, EC 3.5.1.54). Catalysed by allophanate hydrolase: gatA (AZL_a09070), gatA (AZL_b03880).
* Urea => Ammonia + HCO3-. Urea + 2 H2O <=> HCO3- + 2 Ammonia (R13420, EC 3.5.1.5). Catalysed by urease subunit alpha: ureC (AZL_021860); urease subunit beta: ureB (AZL_021870); urease subunit gamma: ureA (AZL_021880).
* 2-Oxoglutarate => L-Glutamate. L-Aspartate + 2-Oxoglutarate <=> Oxaloacetate + L-Glutamate (R00355, EC 2.6.1.1). Catalysed by aspartate aminotransferase: aspB (AZL_001910).

This pathway is Arginine biosynthesis - Azospirillum sp. B510.
KEGG pathway azl00220
Class: Metabolism > Amino acid metabolism

Modules complete in this genome:
* Ornithine biosynthesis, glutamate => ornithine (M00028)
* Arginine biosynthesis, ornithine => arginine (M00844)
